AGORA 1.03 Fusobacterium ulcerans ATCC 49185: Cell wall biosynthesis
Organism: Fusobacterium ulcerans ATCC 49185
19 reactions and 20 genes.

1. glucosamine-1-phosphate N-acetyltransferase (G1PACT), EC 2.3.1.157, 2.3.1.4
   Acetyl-CoA + D-Glucosamine 1-phosphate → N-Acetyl-D-glucosamine 1-phosphate + CoA + H+  (cytosol)
   Genes: 469617.3.peg.1316

2. Hexadecanoyl(palmitoyl)-glycerol-3-phosphate O-acyltransferase (HDG3PACT)
   Glycerol 3-phosphate + fa6coa,Iso-C16:0 CoA Isohexadecanoyl-CoA ⇌ 1-hexadecanoyl-sn-glycerol 3-phosphate + CoA  (cytosol)
   Genes: 469617.3.peg.1253 and 469617.3.peg.975

3. phosphoglucosamine mutase (PGAMT), EC 5.4.2.10
   D-Glucosamine 1-phosphate ⇌ D-Glucosamine 6-phosphate  (cytosol)
   Genes: 469617.3.peg.1784 or 469617.3.peg.1837 or 469617.3.peg.2968 or 469617.3.peg.371

4. Stearoyl-glycerol-3-phosphate O-acyltransferase (SGAT)
   Glycerol 3-phosphate + Stearoyl-CoA (n-C18:0CoA) → 1-octadecanoyl-sn-glycerol 3-phosphate + CoA  (cytosol)
   Genes: 469617.3.peg.1253 and 469617.3.peg.975

5. Tetradecanoyl-CoA(myristoyl)-glycerol-3-phosphate O-acyltransferase (TDG3PACT)
   Glycerol 3-phosphate + Tetradecanoyl-CoA (n-C14:0CoA) ⇌ 1-tetradecanoyl-sn-glycerol 3-phosphate + CoA  (cytosol)
   Genes: 469617.3.peg.1253 and 469617.3.peg.975

6. DTDP-4-Dehydrorhamnose 3, 5-Epimerase (TDPDRE), EC 5.1.3.13
   dTDP-4-dehydro-6-deoxy-alpha-D-glucose(2-) → dTDP-4-dehydro-6-deoxy-L-mannose(2-)  (cytosol)
   Genes: 469617.3.peg.1845 or 469617.3.peg.239 or 469617.3.peg.889

7. UDP-N-acetylenolpyruvoylglucosamine reductase (UAPGR), EC 1.3.1.98
   H+ + NADPH + UDP-N-acetyl-3-O-(1-carboxyvinyl)-D-glucosamine → NADP+ + UDP-N-acetylmuramate  (cytosol)
   Genes: 469617.3.peg.3061

8. UDP-N-acetylmuramoyl-L-alanine synthetase (UAMAS), EC 6.3.2.8
   L-alanine + ATP + UDP-N-acetylmuramate → ADP + H+ + phosphate + UDP-N-acetylmuramoyl-L-alanine  (cytosol)
   Genes: 469617.3.peg.3060

9. UDP-N-acetylmuramoyl-L-alanyl-D-glutamate synthetase (UAMAGS), EC 6.3.2.9
   ATP + D-Glutamate + UDP-N-acetylmuramoyl-L-alanine → ADP + H+ + phosphate + UDP-N-acetylmuramoyl-L-alanyl-D-glutamate  (cytosol)
   Genes: 469617.3.peg.3058

10. UDP-N-acetylmuramoyl-L-alanyl-D-glutamyl-meso-2,6-diaminopimelate synthetase (UAAGDS), EC 6.3.2.13
   meso-2,6-Diaminoheptanedioate + ATP + UDP-N-acetylmuramoyl-L-alanyl-D-glutamate → ADP + H+ + phosphate + UDP-N-acetylmuramoyl-L-alanyl-D-gamma-glutamyl-meso-2,6-diaminopimelate  (cytosol)
   Genes: 469617.3.peg.1053

11. UDP-N-acetylmuramoyl-L-alanyl-D-glutamyl-meso-2,6-diaminopimeloyl-D-alanyl-D-alanine synthetase (UGMDDS), EC 6.3.2.10
   D-Alanyl-D-alanine + ATP + UDP-N-acetylmuramoyl-L-alanyl-D-gamma-glutamyl-meso-2,6-diaminopimelate → ADP + H+ + phosphate + UDP-N-acetylmuramoyl-L-alanyl-D-glutamyl-meso-2,6-diaminopimeloyl-D-alanyl-D-alanine  (cytosol)
   Genes: 469617.3.peg.3056

12. phospho-N-acetylmuramoyl-pentapeptide-transferase (meso-2,6-diaminopimelate) (PAPPT3), EC 2.7.8.13
   Undecaprenyl phosphate + UDP-N-acetylmuramoyl-L-alanyl-D-glutamyl-meso-2,6-diaminopimeloyl-D-alanyl-D-alanine → Undecaprenyl-diphospho-N-acetylmuramoyl-L-alanyl-D-glutamyl-meso-2,6-diaminopimeloyl-D-alanyl-D-alanine + UMP  (cytosol)
   Genes: 469617.3.peg.3057

13. UDP-N-acetylglucosamine-N-acetylmuramyl-(pentapeptide)pyrophosphoryl-undecaprenol N-acetylglucosamine transferase (UAGPT3), EC 2.4.1.227
   UDP-N-acetyl-alpha-D-glucosamine(2-) + Undecaprenyl-diphospho-N-acetylmuramoyl-L-alanyl-D-glutamyl-meso-2,6-diaminopimeloyl-D-alanyl-D-alanine → H+ + Undecaprenyl-diphospho-N-acetylmuramoyl-(N-acetylglucosamine)-L-ala-D-glu-meso-2,6-diaminopimeloyl-D-ala-D-ala + UDP  (cytosol)
   Genes: 469617.3.peg.3059

14. Peptidoglycan subunit synthesis (PEPGLY)
   Peptidoglycan polymer (n-1 subunits) + H+ + Undecaprenyl-diphospho-N-acetylmuramoyl-(N-acetylglucosamine)-L-ala-D-glu-meso-2,6-diaminopimeloyl-D-ala-D-ala → Peptidoglycan polymer (n subunits) + CO2 + Undecaprenyl diphosphate  (cytosol)
   Genes: 469617.3.peg.2212

15. undecaprenyl-diphosphatase (UDCPDP)
   H2O + Undecaprenyl diphosphate → H+ + phosphate + Undecaprenyl phosphate  (cytosol)
   Genes: 469617.3.peg.662

16. phospho-N-acetylmuramoyl-pentapeptide-transferase (gamma-glutamate) (PAPPT2), EC 2.7.8.13
   UDP-N-acetylmuramoyl-L-alanyl-gamma-D-glutamyl-L-lysyl-D-alanyl-D-alanine + Undecaprenyl phosphate → Undecaprenyl-diphospho-N-acetylmuramoyl-L-alanyl-gamma-D-glutamyl-L-lysyl-D-alanyl-D-alanine + UMP  (cytosol)
   Genes: 469617.3.peg.3057

17. UDP-N-acetylglucosamine-N-acetylmuramyl-(pentapeptide)pyrophosphoryl-undecaprenol N-acetylglucosamine transferase (UAGPT2), EC 2.4.1.227
   Undecaprenyl-diphospho-N-acetylmuramoyl-L-alanyl-gamma-D-glutamyl-L-lysyl-D-alanyl-D-alanine + UDP-N-acetyl-alpha-D-glucosamine(2-) → H+ + Undecaprenyl-diphospho-N-acetylmuramoyl-(N-acetylglucosamine)-L-alanyl-gamma-D-glutamyl-L-lysyl-D-alanyl-D-alanine + UDP  (cytosol)
   Genes: 469617.3.peg.3059

18. Undecaprenyl diphosphate synthase (UDCPDPS), EC 2.5.1, 2.5.1.31, 2.5.1.
   Farnesyl diphosphate + 8 Isopentenyl diphosphate → 8 Diphosphate + Undecaprenyl diphosphate  (cytosol)

19. URFGTT, EC 2.1.1.163, 2.1.1.201
   2-Octaprenyl-6-methoxy-1,4-benzoquinone + S-Adenosyl-L-methionine → 2-Octaprenyl-3-methyl-6-methoxy-1,4-benzoquinone + S-Adenosyl-L-homocysteine + H+  (cytosol)
   Genes: 469617.3.peg.767

Genes: 469617.3.peg.1316, 469617.3.peg.1253, 469617.3.peg.975, 469617.3.peg.3057, 469617.3.peg.2212, 469617.3.peg.1784, 469617.3.peg.1837, 469617.3.peg.2968, 469617.3.peg.371, 469617.3.peg.1845, 469617.3.peg.239, 469617.3.peg.889, 469617.3.peg.1053, 469617.3.peg.3059, 469617.3.peg.3058, 469617.3.peg.3060, 469617.3.peg.3061, 469617.3.peg.662, 469617.3.peg.3056, 469617.3.peg.767